AGORA2 Enterococcus faecalis ERV81, a genome-scale metabolic model of Enterococcus faecalis ERV81: subsystems with one or two reactions

Cyanoamino acid metabolism
- L-3-Cyanoalanine + 2 H+ <-> 3-Aminopropiononitrile + CO2 in the cytosol. 3-cyano-L-alanine carboxy-lyase (3-aminopropiononitrile-forming), encoded by WP_002355939.1.
- (Z)-Phenylacetaldehyde oxime <-> Benzyl cyanide + H2O in the cytosol. (Z)-phenylacetaldehyde-oxime hydro-lyase, encoded by WP_002415897.1 or HMPREF1341_RS04810.

Carbon fixation pathways in prokaryotes
- 3-hydroxypropanoyl-CoA(4-) <-> H2O + acryloyl-CoA(4-) in the cytosol. 3-Hydroxypropionyl-CoA hydro-lyase, encoded by WP_002357164.1.

Aminobenzoate degradation
- 4-nitrophenyl phosphate(2-) + H2O -> H+ + phosphate + 4-Hydroxynitrobenzene, p-Nitrophenol in the cytosol. 4-Nitrophenyl phosphate phosphohydrolase (EC 3.1.3.1, 3.1.3.2, 3.1.3.41), encoded by WP_010715449.1 or HMPREF1341_RS07920 or WP_002361977.1.

Methane metabolism
- D-arabino-6-Phospho-hex-3-ulose <-> D-Fructose 6-phosphate in the cytosol. 6-phospho-3-hexuloisomerase (EC 5.3.1.27), encoded by HMPREF1341_RS13180 or WP_002382853.1.

Tropane, piperidine and pyridine alkaloid biosynthesis
- Acetyl-CoA + Pseudotropine <-> Acetylpseudotropine + CoA in the cytosol. acetyl-CoA:pseudotropine O-acetyltransferase, encoded by HMPREF1341_RS18010.
- Acyl coenzyme A + Pseudotropine <-> CoA + H+ + O-Acylpseudotropine in the cytosol. acyl-CoA:pseudotropine O-acyltransferase, encoded by HMPREF1341_RS18010.

Ascorbate and aldarate metabolism
- L-ascorbate-6-phosphate + H2O -> 3-keto-L-gulonate-6-phosphate + H+ in the cytosol. L-ascorbate 6-phosphate lactonase (EC 3.1.1.-), encoded by HMPREF1341_RS09980.
- D-Galactarate -> 5-Dehydro-4-deoxy-D-glucarate + H2O in the cytosol. galactarate dehydratase (EC 4.2.1.42), encoded by WP_002359895.1 or WP_002383751.1 or HMPREF1341_RS05525 or HMPREF1341_RS05435.

Atrazine degradation
- Biuret + H2O <-> Allophanate + Ammonium in the cytosol. biuret amidohydrolase, encoded by HMPREF1341_RS10510 or HMPREF1341_RS10790 or WP_002383270.1 or WP_002371656.1.
- Biuret + H2O + H+ <-> CO2 + Ammonium + Urea in the cytosol. Biuret amidohydrolase, encoded by WP_002383270.1 or WP_002371656.1 or HMPREF1341_RS10510 or HMPREF1341_RS10790.

C5-branched dibasic acid metabolism
- (3S)-Citryl-CoA <-> Acetyl-CoA + H+ + Oxaloacetate in the cytosol. (3S)-citryl-CoA oxaloacetate-lyase (acetyl-CoA-forming), encoded by WP_002415850.1.
- 2-Oxobutanoate + CO2 <-> H+ + Methyloxaloacetate in the cytosol. methyloxaloacetate carboxy-lyase (2-oxobutanoate-forming), encoded by WP_002355778.1 or HMPREF1341_RS07415.

Caffeine metabolism
- trans-caffeate + H+ <-> 3,4-Dihydroxystyrene + CO2 in the cytosol. Caffeate carboxy-lyase, encoded by WP_002355939.1.

Toluene degradation
- 4-Methylmuconolactone <-> 3-Methylmuconolactone in the cytosol. 4-Carboxymethyl-4-methylbut-2-en-1,4-olide methylmutase, encoded by WP_002365766.1.

Nicotine degradation
- 2,3-Dimethylmalate <-> Propionate + Pyruvate in the cytosol. 2,3-Dimethylmalate pyruvate-lyase, encoded by WP_002373211.1.

Vitamin C metabolism
- (4R,5S)-4,5,6-trihydroxy-2,3-dioxohexanoate + H2O -> CO2 + L-lyxonate in the cytosol. 2, 3-Dioxo-L-Gulonate Decarboxylase (L-Lyxonate-Forming) (EC 4.1.1.-), encoded by WP_002355939.1.
- (4R,5S)-4,5,6-trihydroxy-2,3-dioxohexanoate + H2O -> CO2 + L-xylonate in the cytosol. 2, 3-Dioxo-L-Gulonate Decarboxylase (L-Xylonate-Forming) (EC 4.1.1.-), encoded by WP_002355939.1.

Heparan sulfate degradation
- H2O + Lactulose -> D-Fructose + D-Galactose in the cytosol. B-galactosidase (Lactulose), encoded by 1134798.3.2385_15.peg or 1134798.3.2560_15.peg.

Bile acid metabolism
- Glycodeoxycholic Acid + H2O -> deoxycholic acid + Glycine + H+ in the extracellular space. Glycodeoxycholate hydrolysis by bile salt hydrolase (EC 3.5.1.24), encoded by WP_002382241.1 or WP_002382620.1 or WP_002382428.1 or WP_002366997.1 or WP_002357562.1 or WP_002383874.1 or WP_002382643.1.
- H2O + Taurodeoxycholic acid -> deoxycholic acid + Taurine in the extracellular space. Taurodeoxycholate hydrolysis by bile salt hydrolase (EC 3.5.1.24), encoded by WP_002382620.1 or WP_002382241.1 or WP_002382428.1 or WP_002366997.1 or WP_002357562.1 or WP_002382643.1 or WP_002383874.1.

Geraniol degradation
- Geranyl diphosphate + H2O <-> (3R)-Linalool + Diphosphate in the cytosol. geranyl-diphosphate diphosphate-lyase [(3R)-linalool-forming], encoded by HMPREF1341_RS07595 or WP_002355823.1.
- H2O + NAD+ + trans-Citral <-> Geranic acid + 2 H+ + NADH in the cytosol. geranial:NAD+ oxidoreductase, encoded by WP_002382160.1 or HMPREF1341_RS14880.

tRNA Charging
- L-Glutamyl-tRNA(Glu) + H+ + NADPH -> L-Glutamate 1-semialdehyde + NADP+ + tRNA (Glu) in the cytosol. glutamyl-tRNA reductase (EC 1.2.1.70), no gene assigned.
- ATP + L-glutamate + tRNA (Glu) -> AMP + L-Glutamyl-tRNA(Glu) + Diphosphate in the cytosol. Glutamyl-tRNA synthetase (EC 6.1.1.17), encoded by HMPREF1341_RS12165.

Tetrahydrobiopterin metabolism
- GTP + H2O -> 7,8-dihydroneopterin 3-triphosphate(4-) + Formate + H+ in the cytosol. GTP Cyclohydrolase I (EC 3.5.4.16), encoded by 1134798.3.1458_1.peg.

Xylene degradation
- 2-Hydroxy-3-carboxy-6-oxo-7-methylocta-2,4-dienoate + H+ <-> 2-Hydroxy-6-oxo-7-methylocta-2,4-dienoate + CO2 in the cytosol. 2-Hydroxy-3-carboxy-6-oxo-7-methylocta-2,4-dienoate carboxy-lyase, encoded by WP_002355939.1.

Glycosphingolipid metabolism
- gibberellin A1(1-) + H2O -> GA2 + D-Galactose in the cytosol. Beta-Galactosidase (EC 3.2.1.23), encoded by WP_033591986.1 or HMPREF1341_RS17340.

Biosynthesis of siderophore group nonribosomal peptides
- H2O + Isochorismate -> 2,3-Dihydro-2,3-dihydroxybenzoate + Pyruvate in the cytosol. isochorismatase (EC 3.3.2.1), encoded by WP_002383189.1 or HMPREF1341_RS10610.

Lipopolysaccharide biosynthesis
- CTP + 3-Deoxy-D-manno-2-octulosonate -> CMP-3-deoxy-D-manno-octulosonate + Diphosphate in the cytosol. 3-deoxy-manno-octulosonate cytidylyltransferase (EC 2.7.7.38), encoded by WP_002359680.1 or HMPREF1341_RS09770.
- dTDP-4-dehydro-6-deoxy-L-mannose(2-) + H+ + NADPH <-> dTDP-L-rhamnose + NADP+ in the cytosol. dTDP-4-dehydrorhamnose reductase, reversible (EC 1.1.1.133), encoded by HMPREF1341_RS05520 or HMPREF1341_RS05520.

Histone phosphorylation
- Protein serine <-> [Protein]-D-serine in the cytosol. [Protein]-L-serine epimerase, encoded by HMPREF1341_RS10000 or WP_010773471.1.
- ATP + Protein histidine -> ADP + H+ + Protein N-pros-phosphohistidine in the cytosol. ATP:protein-L-histidine N(pi)-phosphotransferase, encoded by HMPREF1341_RS14285 or WP_002418684.1.

Limonene and pinene degradation
- cis-2-Methyl-5-isopropylhexa-2,5-dienal + H2O + NAD+ <-> cis-2-Methyl-5-isopropylhexa-2,5-dienoic acid + 2 H+ + NADH in the cytosol. cis-2-Methyl-5-isopropylhexa-2,5-dienal dehydrogenase, encoded by WP_002382160.1 or HMPREF1341_RS14880.
- H2O + NAD+ + trans-2-Methyl-5-isopropylhexa-2,5-dienal <-> 2 H+ + NADH + trans-2-Methyl-5-isopropylhexa-2,5-dienoic acid in the cytosol. trans-2-Methyl-5-isopropylhexa-2,5-dienal dehydrogenase, encoded by WP_002382160.1 or HMPREF1341_RS14880.

Primary amine metabolism
- H2O + N-Methyl-2-oxoglutaramate <-> 2-Oxoglutarate + methylammonium in the cytosol. N-Methyl-2-oxoglutaramate methylamidohydrolase, encoded by WP_002383254.1 or WP_002383007.1 or WP_002416647.1.

Chloroalkane and chloroalkene degradation
- Acetaldehyde + CO2 -> H+ + 3-oxopropanoate in the cytosol. 3-oxopropanoate synthase (EC 4.1.1.-), encoded by WP_002355939.1.

Unassigned
- H+ + Oxaloacetate -> CO2 + Pyruvate in the cytosol. Oxaloacetate Decarboxylase (EC 1.1.1.38, 1.1.1.40, 4.1.1.-, 4.1.1.3), encoded by HMPREF1341_RS12765 or HMPREF1341_RS12805 or HMPREF1341_RS12800 or HMPREF1341_RS12760 or (HMPREF1341_RS07415 or WP_002355778.1).
- ATP + D-glycerate -> 3-Phospho-D-glycerate + ADP + H+ in the cytosol. ATP:(R)-Glycerate 3-Phosphotransferase Ec:2.7.1.31, encoded by HMPREF1341_RS16430 or WP_002382633.1 or HMPREF1341_RS13665.

Oxidative phosphorylation
- H2O + Diphosphate -> H+ + 2 phosphate in the cytosol. Inorganic Diphosphatase (EC 3.6.1.1), encoded by WP_002360265.1 or HMPREF1341_RS18250.

Lipoate metabolism
- ATP + Lipoate <-> lipoyl-AMP(1-) + Diphosphate in the cytosol. RE1944 (EC 2.3.1.65), encoded by HMPREF1341_RS07215 or HMPREF1341_RS04350.

Taurine and hypotaurine metabolism
- H2O + Hypotaurine + NAD+ <-> H+ + NADH + Taurine in the cytosol. Hypotaurine:NAD+ Oxidoreductase, encoded by WP_002354732.1.
- L-arginine + Taurine <-> Ornithine + Taurocyamine in the cytosol. L-arginine:taurine amidinotransferase, encoded by HMPREF1341_RS09085.

CoA catabolism
- N-[(R)-pantothenoyl]-L-cysteinate + ATP <-> N-((R)-4-Phosphopantothenoyl)-L-cysteine + ADP + H+ in the cytosol. ATP:Pantothenate 4-Phosphotransferase (EC 2.7.1.33), encoded by HMPREF1341_RS16530.

Bile acid synthesis
- NAD+ + 5beta-cholestane-3alpha,7alpha,26-triol <-> H+ + NADH + 3alpha,7alpha-dihydroxy-5beta-cholestan-26-al in the cytosol. Alcohol Dehydrogenase Bile Acid Biosynthesis, encoded by HMPREF1341_RS17245 or WP_002382342.1 or HMPREF1341_RS07400 or HMPREF1341_RS18140 or WP_002359028.1.